Vancomycin resistance - Alteromonas mediterranea U7
KEGG pathway amae01502
Organism: Alteromonas mediterranea U7 (Prokaryotes > Bacteria > other Gammaproteobacteria > Alteromonas)
Genes are placed on KEGG's reference pathway by orthology. The organism may not use every step.
Class: Human Diseases > Drug resistance: antimicrobial

Genes:
I876_14685: D-alanine--D-alanine ligase [K01921; EC 6.3.2.4]
I876_02870: alanine racemase [K01775; EC 5.1.1.1]
I876_14715: D-alanine:D-alanine-adding enzyme [K01929; EC 6.3.2.10]
I876_14710: phospho-N-acetylmuramoyl-pentapeptide-transferase [K01000; EC 2.7.8.13]
murG (I876_14695): undecaprenyldiphospho-muramoylpentapeptide beta-N-acetylglucosaminyltransferase [K02563; EC 2.4.1.227]
